AGORA2 Streptococcus agalactiae LMG 15089: genome-scale metabolic model of Streptococcus agalactiae LMG 15089 (version 2.01)
AGORA2 reconstructs the metabolism of human-associated microbes: drafts from KBase/ModelSEED refined with the DEMETER pipeline (Heinken et al. 2023, PMID 36658342).

The model has 2173 reactions, 1971 metabolites and 842 genes. Metabolites by compartment: cytosol 1512, extracellular space 459.

Subsystems (reactions, genes):
- Exchange/demand reaction: 471, 138
- Transport, extracellular: 459, 119
- Drug metabolism: 174, 3
- Glycerophospholipid metabolism: 127, 39
- Fatty acid synthesis: 120, 9
- Nucleotide interconversion: 63, 51
- Cell wall biosynthesis: 60, 34
- Glycolysis/gluconeogenesis: 35, 51
- Folate metabolism: 27, 26
- Xenobiotics metabolism: 26, 22
- Methionine and cysteine metabolism: 23, 27
- Pyruvate metabolism: 23, 38
- Pyrimidine synthesis: 23, 30
- Arginine and proline metabolism: 19, 27
- Ubiquinone and other terpenoid-quinone biosynthesis: 19, 1
- Starch and sucrose metabolism: 19, 12
- Pentose and glucuronate interconversions: 18, 24
- Peptide metabolism: 18, 2
- Pentose phosphate pathway: 17, 33
- Aminosugar metabolism: 17, 25
- Fructose and mannose metabolism: 16, 25
- Glycine, serine, alanine, and threonine metabolism: 16, 23
- Flavonoid, isoflavonoid, and polyphenol metabolism: 16, 12
- NAD metabolism: 15, 18
- Pyrimidine catabolism: 14, 14
- Purine catabolism: 14, 17
- Valine, leucine, and isoleucine metabolism: 14, 6
- Histidine metabolism: 13, 5
- Reactions with no subsystem: 13, 20
- Vitamin B12 metabolism: 12, 3
- Vitamin B2 metabolism: 12, 16
- CoA synthesis: 11, 14
- Fatty acid oxidation: 11, 11
- Purine synthesis: 11, 15
- Phenylalanine metabolism: 11, 15
- Miscellaneous: 10, 15
- Propanoate metabolism: 9, 17
- Alanine and aspartate metabolism: 8, 13
- Terpenoid backbone biosynthesis: 8, 6
- Galactose metabolism: 8, 9
- Thiamine metabolism: 8, 15
- Beta-alanine metabolism: 7, 11
- Lysine metabolism: 7, 5
- Heme synthesis: 7, 1
- Squalene and cholesterol synthesis: 7, 14
- Tyrosine metabolism: 6, 11
- Vitamin B6 metabolism: 6, 5
- Tryptophan metabolism: 6, 6
- Inositol phosphate metabolism: 6, 5
- Butanoate metabolism: 5, 10
- Sulfur metabolism: 5, 11
- Glutathione metabolism: 5, 6
- Glutamate metabolism: 5, 6
- Urea cycle: 5, 5
- Glyoxylate and dicarboxylate metabolism: 5, 6
- Nucleotide salvage pathway: 4, 9
- Nucleotide sugar metabolism: 4, 9
- Cholesterol metabolism: 4, 3
- Citric acid cycle: 4, 3
- O-glycan degradation: 4, 1
- Vitamin A metabolism: 4, 7
- Tetrahydrobiopterin metabolism: 3, 3
- Bile acid metabolism: 3, 6
- Geraniol degradation: 3, 5
- Fatty acid biosynthesis: 3, 1
- Benzoate degradation: 2, 3
- Zeatin biosynthesis: 2, 2
- Toluene degradation: 2, 2
- Plant polysaccharide degradation: 2, 2
- N-glycan degradation: 2, 1
- Ascorbate and aldarate metabolism: 2, 4
- Biotin metabolism: 2, 6
- Atrazine degradation: 2, 4
- C5-branched dibasic acid metabolism: 2, 4
- tRNA Charging: 2, 1
- Lipopolysaccharide biosynthesis: 2, 3
- Histone phosphorylation: 2, 4
- Limonene and pinene degradation: 2, 2
- Unassigned: 2, 7
- Selenoamino acid metabolism: 2, 4
- ROS detoxification: 2, 2
- Taurine and hypotaurine metabolism: 2, 4
- Others: 2, 6
- Carbon fixation pathways in prokaryotes: 1, 1
- Steroid metabolism: 1, 1
- Sphingolipid metabolism: 1, 2
- Biosynthesis of siderophore group nonribosomal peptides: 1, 3
- Primary amine metabolism: 1, 5
- Nitrogen metabolism: 1, 1
- Cyanoamino acid metabolism: 1, 3
- Oxidative phosphorylation: 1, 2
- Lipoate metabolism: 1, 2
- CoA catabolism: 1, 1
- Bile acid synthesis: 1, 4